1249650.3 (emmamglass/PATHGENN): Terpenoid backbone biosynthesis
Organism: Ehrlichia chaffeensis str. West Paces
9 reactions and 8 genes.
The model file names no subsystems; reactions are grouped by the subsystem or pathway that their identifiers have in BiGG, VMH, KEGG or MetaCyc, so a group may be only a fragment of its pathway.
Gene identifiers with a prefix, such as echa:ECHHL_0489, appear to be sequence matches in KEGG and can belong to other species.

- 2-C-methyl-D-erythritol4-phosphate + NADP <-> 1-deoxy-D-xylulose5-phosphate + NADPH + H+ in the cytosol. 1-Deoxy-D-xylulose-5-phosphate isomeroreductase (EC 1.1.1.267), encoded by echa:ECHHL_0489.
- 4--cytidine5-diphospho-2-C-methyl-D-erythritol + ATP <-> 2-phospho-4--cytidine5-diphospho-2-C-methyl-D-erythritol + ADP + H+ in the cytosol. Cdp-Me Kinase (EC 2.7.1.148), encoded by ech:ECH_0757.
- 2-C-methyl-D-erythritol2-4-cyclodiphosphate + CMP -> 2-phospho-4--cytidine5-diphospho-2-C-methyl-D-erythritol in the cytosol. 2-C-methyl-D-erythritol 2,4-cyclodiphosphate synthase (EC 4.6.1.12), encoded by ech:ECH_0156.
- 2 H+ + 2-C-methyl-D-erythritol2-4-cyclodiphosphate + 2 Reducedferredoxin <-> H2O + 1-Hydroxy-2-methyl-2-butenyl 4-diphosphate + 2 Oxidizedferredoxin in the cytosol. (E)-4-hydroxy-3-methylbut-2-en-1-yl-diphosphate:oxidized ferredoxin (EC 1.17.7.1), encoded by echa:ECHHL_0491.
- NADH + 1-Hydroxy-2-methyl-2-butenyl 4-diphosphate + H+ -> H2O + NAD + DMAPP in the cytosol. (E)-4-hydroxy-3-methylbut-2-en-1-yl diphosphate reductase (EC 1.17.1.2), encoded by sth:STH1670 or ech:ECH_0502.
- Isopentenyldiphosphate + DMAPP -> PPi + H+ + Geranyldiphosphate in the cytosol. (2E,6E)-farnesyl diphosphate synthetase (EC 2.5.1.1), encoded by ech:ECH_0455.
- Geranyldiphosphate + Isopentenyldiphosphate -> Farnesyldiphosphate + PPi + H+ in the cytosol. (2E,6E)-farnesyl diphosphate synthase (EC 2.5.1.10), encoded by ech:ECH_0455.
- 5 Isopentenyldiphosphate + Farnesyldiphosphate -> 5 PPi + 5 H+ + Farnesylfarnesylgeraniol in the cytosol. (2E,6E)-Farnesyl-Diphosphate:Isopentenyl-Diphosphate Farnesyltranstransferase (Adding 5 Isopentenyl Units) (EC 2.5.1.90), encoded by ech:ECH_0088.
- NADPH + H+ + 1-Hydroxy-2-methyl-2-butenyl 4-diphosphate -> NADP + Isopentenyldiphosphate + H2O in the cytosol. (E)-4-hydroxy-3-methylbut-2-en-1-yl diphosphate reductase (EC 1.17.1.2), encoded by sth:STH1670 or ech:ECH_0502.

Genes: sth:STH1670, ech:ECH_0502, echa:ECHHL_0489, ech:ECH_0757, ech:ECH_0455, ech:ECH_0088, ech:ECH_0156, echa:ECHHL_0491